Cholesterol degradation in an organism or community that the file does not name
Subsystem of SRR9206189.asm1 (Gibbons-Lab/2021_microbiome_course_data), a genome-scale metabolic model of an organism or community that the file does not name. It holds 29 reactions and 2 genes.
The model file names no subsystems; reactions are grouped by the subsystem or pathway that their identifiers have in BiGG, VMH, KEGG or MetaCyc, so a group may be only a fragment of its pathway.

1. MNXR19104
   Chsterol c + Nicotinamide adenine dinucleotide -> Cholest-4-en-3-one + H+ + Nicotinamide adenine dinucleotide - reduced  (cytosol)
   Genes: k141_82_24

2. MNXR19061
   Cholest-4-en-3-one + Nicotinamide adenine dinucleotide - reduced + O2 -> H+ + H2O + 26-Hydroxycholest-4-en-3-one + Nicotinamide adenine dinucleotide  (cytosol)

3. CYP2
   26-Hydroxycholest-4-en-3-one + Nicotinamide adenine dinucleotide -> H+ + Nicotinamide adenine dinucleotide - reduced + 26-Oxocholest-4-en-3-one  (cytosol)

4. CYP3
   H+ + Nicotinamide adenine dinucleotide - reduced + O2 + 26-Oxocholest-4-en-3-one -> 26-Carboxycholest-4-en-3-one + H2O + Nicotinamide adenine dinucleotide  (cytosol)

5. MNXR86378
   ATP + 26-Carboxycholest-4-en-3-one + Coenzyme A + 3 H+ -> ADP + CoA-cholest-4-en-3-one C8 side chain + Phosphate  (cytosol)

6. MNXR87732
   CoA-cholest-4-en-3-one C8 side chain + Flavin adenine dinucleotide oxidized -> CoA-24-ene-cholest-4-en-3-one C8 side chain + Flavin adenine dinucleotide reduced  (cytosol)

7. ECHA191
   CoA-24-ene-cholest-4-en-3-one C8 side chain + H2O <-> CoA-24-hydroxy-cholest-4-en-3-one C8 side chain  (cytosol)

8. FADB2
   CoA-24-hydroxy-cholest-4-en-3-one C8 side chain + Nicotinamide adenine dinucleotide -> H+ + Nicotinamide adenine dinucleotide - reduced + CoA-24-one-cholest-4-en-3-one C8 side chain  (cytosol)

9. MNXR76950
   Coenzyme A + CoA-24-one-cholest-4-en-3-one C8 side chain -> CoA-cholest-4-en-3-one C5 side chain + Propanoyl-CoA  (cytosol)

10. MNXR87732
   CoA-cholest-4-en-3-one C5 side chain + Flavin adenine dinucleotide oxidized -> CoA-22-ene-cholest-4-en-3-one C5 side chain + Flavin adenine dinucleotide reduced  (cytosol)

11. ECHA192
   CoA-22-ene-cholest-4-en-3-one C5 side chain + H2O <-> CoA-22-hydroxy-cholest-4-en-3-one C5 side chain  (cytosol)

12. FADB3
   CoA-22-hydroxy-cholest-4-en-3-one C5 side chain + Nicotinamide adenine dinucleotide -> H+ + Nicotinamide adenine dinucleotide - reduced + CoA-22-one-cholest-4-en-3-one C5 side chain  (cytosol)

13. MNXR22325
   Coenzyme A + CoA-22-one-cholest-4-en-3-one C5 side chain -> Acetyl-CoA + CoA-cholest-4-en-3-one C3 side chain  (cytosol)

14. MNXR87738
   CoA-cholest-4-en-3-one C3 side chain + Flavin adenine dinucleotide oxidized + H+ -> CoA-20-ene-cholest-4-en-3-one C5 side chain + Flavin adenine dinucleotide reduced  (cytosol)

15. ECHA193
   CoA-20-ene-cholest-4-en-3-one C5 side chain + H2O <-> CoA-20-hydroxy-cholest-4-en-3-one C5 side chain  (cytosol)

16. MNXR76960
   CoA-20-hydroxy-cholest-4-en-3-one C5 side chain -> Androst-4-ene-3,17-dione + 4 H+ + Propanoyl-CoA  (cytosol)

17. MNXR85993
   Androst-4-ene-3,17-dione + Nicotinamide adenine dinucleotide -> Androsta-1,4-diene-3,17-dione + H+ + Nicotinamide adenine dinucleotide - reduced  (cytosol)

18. R09860
   Androsta-1,4-diene-3,17-dione + H+ + Nicotinamide adenine dinucleotide - reduced + O2 -> 9alpha-Hydroxyandrosta-1,4-diene-3,17-dione + H2O + Nicotinamide adenine dinucleotide  (cytosol)

19. MNXR19078
   9alpha-Hydroxyandrosta-1,4-diene-3,17-dione -> Secophenol  (cytosol)

20. MNXR75761
   Secophenol + Reduced FMN + O2 -> 3,4-Dihydroxy-9,10-secoandrosta-1,3,5(10)-triene-9,17-dione + FMN C17H19N4O9P + H2O  (cytosol)

21. R04597
   3,4-Dihydroxy-9,10-secoandrosta-1,3,5(10)-triene-9,17-dione + O2 -> 9,10-disecoandrosta-1(10),2-dien-4-oate  (cytosol)

22. MNXR76953
   9,10-disecoandrosta-1(10),2-dien-4-oate + H2O -> (2Z,4Z)-2-Hydroxyhexa-2,4-dienoic acid + 3-[(3aS,4S,7aS)-7a-Methyl-1,5-dioxo-octahydro-1H-inden-4-yl]propanoic acid  (cytosol)

23. R09960
   H2O + (2Z,4Z)-2-Hydroxyhexa-2,4-dienoic acid -> 4-Hydroxy-2-oxohexanoic acid + H+  (cytosol)

24. MNXR22341
   ATP + Coenzyme A + 3 H+ + 3-[(3aS,4S,7aS)-7a-Methyl-1,5-dioxo-octahydro-1H-inden-4-yl]propanoic acid -> AMP + 3-[(3aS,4S,7aS)-7a-Methyl-1,5-dioxo-octahydro-1H-inden-4-yl]propanoyl-CoA; + Diphosphate  (cytosol)
   Genes: k141_118_123

25. HIPB
   H+ + 3-[(3aS,4S,7aS)-7a-Methyl-1,5-dioxo-octahydro-1H-inden-4-yl]propanoyl-CoA; + Nicotinamide adenine dinucleotide - reduced -> 5-hydroxy-3-[(3aS,4S,5R,7aS)-7a-methyl-1,5-dioxo-octahydro-1H-inden-4-yl]propanoyl-CoA + Nicotinamide adenine dinucleotide  (cytosol)

26. MNXR87739
   5-hydroxy-3-[(3aS,4S,5R,7aS)-7a-methyl-1,5-dioxo-octahydro-1H-inden-4-yl]propanoyl-CoA + Flavin adenine dinucleotide oxidized -> Flavin adenine dinucleotide reduced + (2E)-3-[(3aS,4S,5R,7aS)-5-hydroxy-7a-methyl-1-oxo-octahydro-1H-inden-4-yl]prop-2-enoyl-CoA  (cytosol)

27. MNXR84970
   H2O + (2E)-3-[(3aS,4S,5R,7aS)-5-hydroxy-7a-methyl-1-oxo-octahydro-1H-inden-4-yl]prop-2-enoyl-CoA -> 3-[(3aS,4S,5R,7aS)-5-hydroxy-7a-methyl-1-oxo-octahydro-1H-inden-4-yl]-3-hydroxypropanoyl-CoA  (cytosol)

28. MNXR22345
   3-[(3aS,4S,5R,7aS)-5-hydroxy-7a-methyl-1-oxo-octahydro-1H-inden-4-yl]-3-hydroxypropanoyl-CoA + Nicotinamide adenine dinucleotide -> H+ + 3-[(3aS,4S,5R,7aS)-5-hydroxy-7a-methyl-1-oxo-octahydro-1H-inden-4-yl]-3-oxopropanoyl-CoA + Nicotinamide adenine dinucleotide - reduced  (cytosol)

29. HIAA
   H2O + 3-[(3aS,4S,5R,7aS)-5-hydroxy-7a-methyl-1-oxo-octahydro-1H-inden-4-yl]-3-oxopropanoyl-CoA -> Acetyl-CoA + 3-[(3aS,4S,5R,7aS)-5-hydroxy-7a-methyl-1-oxo-octahydro-1H-indene-4-carboxylate  (cytosol)